One subsystem of ec042 (PaulineGHG/aucomana), a genome-scale metabolic model of an organism or community that the file does not name: 5 reactions and 7 genes.

reaction | equation | compartment | EC | gene rule | PMID
acetyl-CoA acetyltransferase | 2 acetyl-CoA <-> CoA + acetoacetyl-CoA | cytosol | - | (EC042_3042) or (EC042_2465) or (EC042_4223) or (EC042_2582) | -
fatty oxidation complex subunit alpha [includes: enoyl-CoA hydratase; delta(3)-cis-delta(2)-trans-enoyl-CoA isomerase; 3-hydroxyacyl-CoA dehydrogenase; 3 hydroxybutyryl-CoA epimerase] | (S)-3-hydroxybutanoyl-CoA + NAD+ <-> acetoacetyl-CoA + NADH + H+ | cytosol | - | (EC042_2581) or (EC042_4224) | -
glutaryl-CoA dehydrogenase | an oxidized electron-transfer flavoprotein + H+ + glutaryl-CoA <-> (E)-glutaconyl-CoA + a reduced electron-transfer flavoprotein | cytosol | - | EC042_1868 | -
Glutaconyl-1-CoA carboxy-lyase | (E)-glutaconyl-CoA + H+ -> CO2 + crotonyl-CoA | cytosol | - | EC042_1868 | -
(S)-3-hydroxybutanoyl-CoA dehydrogenase | (S)-3-hydroxybutanoyl-CoA <-> H2O + crotonyl-CoA | cytosol | - | EC042_2581 | -

Subsystem: glutaryl-CoA degradation